Pathway: Pentose and glucuronate interconversions - Riemerella anatipestifer RA-CH-2
KEGG pathway rae00040
Organism: Riemerella anatipestifer RA-CH-2 (Prokaryotes > Bacteria > Bacteroidota > Riemerella)
The steps and any description are KEGG's general ones. This genome's genes are matched to them by orthology.
Class: Metabolism > Carbohydrate metabolism

[Reactions]
- UDP-glucose <=> UDP-glucuronate. UDP-glucose + H2O + 2 NAD+ <=> UDP-glucuronate + 2 NADH + 2 H+ (R00286, EC 1.1.1.22). Catalysed by UDPglucose 6-dehydrogenase: G148_0063.
- D-Ribulose 5-phosphate <=> D-Xylulose 5-phosphate (R01529, EC 5.1.3.1). Catalysed by ribulose-phosphate 3-epimerase: G148_0943.

[Compounds on the reference map, across all species]
Pyruvate; 2-Oxoglutarate; UDP-glucose; D-Glucose 1-phosphate; Glycerone phosphate; Glycerol; UDP-glucuronate; D-Xylose; D-Glucuronate; D-Ribulose 5-phosphate; 2-Dehydro-3-deoxy-D-gluconate; D-Arabinose; D-Xylulose 5-phosphate; L-Arabinose; Glycolaldehyde; D-Ribulose; D-Xylulose; L-Xylulose; D-Galacturonate; Xylitol; 2,5-Dioxopentanoate; Pectate; Ribitol; D-Lyxose; D-Xylonate; L-Ribulose; D-Mannonate; L-Arabitol; D-Tagaturonate; 3-Dehydro-L-gulonate; Pectin; CDP-ribitol; L-Gulonate; D-Altronate; D-Fructuronate; D-Ribitol 5-phosphate; L-Ribulose 5-phosphate; L-Lyxose; D-Arabitol; D-Xylonolactone; Digalacturonate; L-Glyceraldehyde; D-Xylono-1,4-lactone; beta-D-Glucuronoside; L-Xylulose 5-phosphate; 2-Dehydro-3-deoxy-D-xylonate; 5-Dehydro-4-deoxy-D-glucuronate; (4S)-4,6-Dihydroxy-2,5-dioxohexanoate; (4R,5S)-4,5,6-Trihydroxy-2,3-dioxohexanoate; D-Glucuronate 1-phosphate; L-Xylonate; L-Lyxonate; 4-(4-Deoxy-alpha-D-gluc-4-enuronosyl)-D-galacturonate; L-Xylulose 1-phosphate; 3-Dehydro-L-gulonate 6-phosphate; L-Galactonate; 2-Dehydro-3-deoxy-L-galactonate; 3,6-Anhydro-alpha-L-galactopyranose; 3,6-Anhydro-L-galactonate; D-Ribulose 1-phosphate; 4-Deoxy-L-threo-hex-4-enopyranuronate

[Related pathways]
- Glycolysis / Gluconeogenesis; Citrate cycle (TCA cycle); Pentose phosphate pathway; Galactose metabolism; Ascorbate and aldarate metabolism; Amino sugar and nucleotide sugar metabolism; Glycerolipid metabolism; Inositol phosphate metabolism; Riboflavin metabolism
